Selenocompound metabolism in Streptococcus pyogenes serotype M28 (strain MGAS6180)
Subsystem of Path2Models BMID000000141779, a genome-scale metabolic model of Streptococcus pyogenes serotype M28 (strain MGAS6180). It holds 6 reactions and 9 genes.
The model assigns no subsystems; reactions are grouped by the KEGG pathway of their KEGG reaction, so a group may be only a fragment of its pathway. Arrows are two-way because the pipeline did not curate directions.

1. Hydrogen selenide:NADP+ oxidoreductase, EC 1.8.1.2, 1.8.1.9
   2 H(+) + 3 H2O + 3 NADP(+) + hydrogen selenide <=> 5 H(+) + selenous acid + 3 NADPH  (intracellular)
   Genes: M28_Spy0638 or M28_Spy1401

2. Selenomethionine:tRNAMet ligase (AMP-forming), EC 6.1.1.10
   diphosphate(3-) + AMP + Sem-tRNA(Met) <=> L-selenomethionine + ATP + tRNA(Met)  (intracellular)
   Genes: M28_Spy0332

3. L-selenocysteine selenide-lyase (L-alanine-forming), EC 4.4.1.16
   H(+) + L-alanine zwitterion + an oxidized electron acceptor + hydrogen selenide <=> AH2 + L-selenocysteine zwitterion  (intracellular)
   Genes: M28_Spy0239 or MetaCyc_GHAD_286_MONOMER or MetaCyc_GHAD_664_MONOMER or MetaCyc_GHAD_876_MONOMER

4. Se-methyl-L-selenocysteine methaneselenol-lyase (deaminating; pyruvate-forming), EC 4.4.1.16
   H2O + Se-methyl-L-selenocysteine zwitterion <=> NH4(+) + pyruvate + methylselenol  (intracellular)
   Genes: M28_Spy0239

5. methaneselenol:NADP+ oxidoreductase, EC 1.8.1.9
   2 H2O + 2 NADP(+) + methylselenol <=> 2 H(+) + Methylselenic acid + 2 NADPH  (intracellular)
   Genes: M28_Spy0638 or M28_Spy1401

6. Selenocystathionine L-homocysteine-lyase (deaminating), EC 4.4.1.8
   2 H(+) + NH4(+) + pyruvate + selenohomocysteine <=> 2 H(+) + L-selenocystathionine + H2O  (intracellular)
   Genes: M28_Spy0144 or MetaCyc_GHAD_191_MONOMER